filtered-Reactions.tbl (DriesClose/Validation-PaRMMoSaHN): stellatic acid biosynthesis
Organism: an organism or community that the file does not name
3 reactions and 1 gene.

reaction | equation | compartment | EC | gene rule | PMID
rxn01213_c0: Dimethylallyl-diphosphate:isopentenyl-diphosphate | Isopentenyldiphosphate + DMAPP <-> PPi + H+ + Geranyldiphosphate | cytosol | 2.5.1.1 | EGBHEG_22065 | -
rxn01466_c0: Geranyl-diphosphate:isopentenyl-diphosphate geranyltrans-transferase | Isopentenyldiphosphate + Geranyldiphosphate -> PPi + H+ + Farnesyldiphosphate | cytosol | 2.5.1.10 | EGBHEG_22065 | -
rxn01486_c0: trans,trans-Farnesyl-diphosphate:isopentenyl-diphosphate farnesyltranstransferase | Isopentenyldiphosphate + Farnesyldiphosphate -> PPi + H+ + Geranylgeranyl diphosphate | cytosol | 2.5.1.29 | EGBHEG_22065 | -